De Novo Triacylglycerol Biosynthesis TG(i-15:0/18:3(6Z,9Z,12Z)/20:3(8Z,11Z,14Z)) (SMP0085692, PW086711)

Organism: Caenorhabditis elegans
Category: Metabolite Pathway / Metabolic

Summary:
A triglyceride (TG, triacylglycerol, TAG, or triacylglyceride) is an ester derived from glycerol and three fatty acids. Triglycerides are the main constituents of body fat in humans and other animals, as well as vegetable fat (Wikipedia). De novo biosynthesis of triglycerides is also known as the phosphatidic acid pathway. All membrane-localized enzymes are coloured dark green in the image. First, dihydroxyacetone phosphate (or glycerone phosphate) from glycolysis is used by the cytoplasmic enzyme glycerol-3-phosphate dehydrogenase [NAD(+)] to synthesize sn-glycerol 3-phosphate. Second, the mitochondrial outer membrane enzyme glycerol-3-phosphate acyltransferase esterifies an acyl-group to the sn-1 position of sn-glycerol 3-phosphate to form 1-acyl-sn-glycerol 3-phosphate (lysophosphatidic acid or LPA). The next three steps are localized to the endoplasmic reticulum membrane. The enzyme 1-acyl-sn-glycerol-3-phosphate acyltransferase converts LPA into phosphatidic acid (1,2-diacyl-sn-glycerol 3-phosphate) by esterifying an acyl-group to the sn-2 position of the glycerol backbone. Next, phosphatidate phosphatase catalyzes the conversion of phosphatidic acid into diacylglycerol. Last, the enzyme diacylglycerol O-acyltransferase synthesizes triacylglycerol from diacylglycerol and a fatty acyl-CoA.

Reactions:
1. NADH + Dihydroxyacetone phosphate + Hydrogen Ion => NAD + Glycerol 3-phosphate; catalysed by Glycerol-3-phosphate dehydrogenase [NAD(+)], cytoplasmic (gpdh-2)
2. Isopentadecanoyl-CoA + Glycerol 3-phosphate => Coenzyme A + LPA(i-15:0/0:0); catalysed by Probable glycerol-3-phosphate acyltransferase, mitochondrial (acl-6)
3. Transport: LPA(i-15:0/0:0) [Mitochondrial Outer Membrane] => LPA(i-15:0/0:0) [Endoplasmic Reticulum Membrane]
4. LPA(i-15:0/0:0) + gamma-Linolenoyl-CoA => Coenzyme A + PA(i-15:0/18:3(6Z,9Z,12Z)); catalysed by Putative 1-acyl-sn-glycerol-3-phosphate acyltransferase acl-1 (acl-1)
5. Water + PA(i-15:0/18:3(6Z,9Z,12Z)) => DG(i-15:0/18:3(6Z,9Z,12Z)/0:0) + Phosphate; catalysed by LiPIN (Mammalian lipodystrophy associated) homolog (lpin-1)
6. DG(i-15:0/18:3(6Z,9Z,12Z)/0:0) + Dihomo-gamma-Linolenoyl-CoA => Coenzyme A + TG(i-15:0/18:3(6Z,9Z,12Z)/20:3(8Z,11Z,14Z)); catalysed by O-acyltransferase (mboa-2)

Linked pathways:
Glycolysis via Dihydroxyacetone phosphate

Proteins:
Probable glycerol-3-phosphate dehydrogenase 2 (gpdh-2, P34517); O-acyltransferase (mboa-2, Q9NCE1); LiPIN (Mammalian lipodystrophy associated) homolog (lpin-1, Q9XXT5); Putative 1-acyl-sn-glycerol-3-phosphate acyltransferase acl-1 (acl-1, Q93841); Probable glycerol-3-phosphate acyltransferase, mitochondrial (acl-6, Q22949)

Metabolites:
Coenzyme A; DG(i-15:0/18:3(6Z,9Z,12Z)/0:0); Dihomo-gamma-Linolenoyl-CoA; Dihydroxyacetone phosphate; Glycerol 3-phosphate; Hydrogen Ion; Isopentadecanoyl-CoA; LPA(i-15:0/0:0); NAD; NADH; PA(i-15:0/18:3(6Z,9Z,12Z)); Phosphate; TG(i-15:0/18:3(6Z,9Z,12Z)/20:3(8Z,11Z,14Z)); Water; gamma-Linolenoyl-CoA

References:
PMID 8944226, PMID 28978773, PMID 26121959, PMID 7906398, PMID 9851916, PMID 11171173